One subsystem of Path2Models BMID000000140422, a genome-scale metabolic model of Frateuria aurantia (strain ATCC 33424 / DSM 6220 / NBRC 3245 / NCIMB 13370): 15 reactions and 19 genes.
The model assigns no subsystems; reactions are grouped by the KEGG pathway of their KEGG reaction, so a group may be only a fragment of its pathway. Arrows are two-way because the pipeline did not curate directions.

- beta-D-fructofuranose 6-phosphate(2-) <-> alpha-D-glucose 6-phosphate(2-) in the intracellular. alpha-D-Glucose 6-phosphate ketol-isomerase (EC 5.3.1.9), encoded by Fraau_0541.
- alpha-D-glucose 6-phosphate(2-) <-> alpha-D-glucose 1-phosphate(2-) in the intracellular. alpha-D-Glucose 1-phosphate 1,6-phosphomutase (EC 5.4.2.10, 5.4.2.2, 5.4.2.5, 5.4.2.6, 5.4.2.8), encoded by Fraau_3262.
- H(+) + diphosphate(3-) + UDP-D-glucose(2-) <-> H(+) + UTP (3-) + alpha-D-glucose 1-phosphate(2-) in the intracellular. UTP:alpha-D-glucose-1-phosphate uridylyltransferase (EC 2.7.7.9), encoded by Fraau_2033.
- H2O + UDP-D-glucose(2-) <-> 2 H(+) + UMP(2-) + alpha-D-glucose 1-phosphate(2-) in the intracellular. UDP-glucose glucophosphohydrolase (EC 3.6.1.45, 3.6.1.8, 3.6.1.9), encoded by Fraau_2316.
- H(+) + alpha-D-glucose 6-phosphate(2-) + ADP <-> ATP + alpha-D-glucose in the intracellular. ATP:alpha-D-glucose 6-phosphotransferase (EC 2.7.1.1, 2.7.1.2), encoded by Fraau_1776 or Fraau_3157.
- H2O + alpha-D-glucose 6-phosphate(2-) <-> phosphate + alpha-D-glucose in the intracellular. alpha-D-Glucose 6-phosphate phosphohydrolase (EC 3.1.3.9), encoded by Fraau_1776 or Fraau_3157.
- H(+) + UDP + alpha,alpha-trehalose 6-phosphate(2-) <-> alpha-D-glucose 6-phosphate(2-) + UDP-D-glucose(2-) in the intracellular. UDPglucose:D-glucose-6-phosphate 1-alpha-D-glucosyltransferase (EC 2.4.1.15), encoded by Fraau_2888.
- H2O + UDP-D-glucose(2-) + 2 NAD(+) <-> 3 H(+) + 2 NADH(2-) + UDP-alpha-D-glucuronate(3-) in the intracellular. UDP-glucose:NAD+ 6-oxidoreductase (EC 1.1.1.22), encoded by Fraau_2507.
- UDP-alpha-D-galacturonate <-> UDP-alpha-D-glucuronate(3-) in the intracellular. UDP-glucuronate 4-epimerase (EC 5.1.3.6), encoded by Fraau_2452.
- UDP + Cellulose <-> UDP-D-glucose(2-) + Cellulose in the intracellular. UDP-glucose:glycogen 4-alpha-D-glucosyltransferase (EC 2.4.1.12), encoded by Fraau_2354 or Fraau_2363.
- H2O + Cellulose <-> cellobiose + Cellulose in the intracellular. 1,4-(1,3;1,4)-beta-D-Glucan 4-glucanohydrolase (EC 3.2.1.4, 3.2.1.91), encoded by Fraau_2352 or Fraau_2356 or Fraau_2357.
- H(+) + ADP + beta-D-fructofuranose 6-phosphate(2-) <-> beta-D-fructofuranose + ATP in the intracellular. ATP:D-fructose 6-phosphotransferase (EC 2.7.1.1, 2.7.1.4), encoded by Fraau_2905.
- H2O + alpha,alpha-trehalose 6-phosphate(2-) <-> alpha,alpha-trehalose + phosphate in the intracellular. Trehalose-6-phosphate phosphohydrolase (EC 3.1.3.12), encoded by Fraau_2886.
- H2O + Pectate <-> alpha-D-galacturonate + Pectate in the intracellular. Poly(1,4-alpha-D-galacturonate) galacturonohydrolase (EC 3.2.1.15, 3.2.1.67), encoded by Fraau_1110.
- H2O + Levan <-> Levan in the intracellular. 2,6-beta-D-Fructan fructanohydrolase (EC 3.2.1.65), encoded by Fraau_0348 or Fraau_1246.

Subsystem: Starch and sucrose metabolism